Nicotinate and nicotinamide metabolism in Rickettsia prowazekii str. RpGvF24
Subsystem of Path2Models BMID000000140809, a genome-scale metabolic model of Rickettsia prowazekii str. RpGvF24. It holds 2 reactions and 4 genes.
The model assigns no subsystems; reactions are grouped by the KEGG pathway of their KEGG reaction, so a group may be only a fragment of its pathway. Arrows are two-way because the pipeline did not curate directions.

1. ATP:NAD+ 2'-phosphotransferase (MNXR3759_i), EC 2.7.1.23
   H(+) + NADP(+) + ADP ⇌ ATP + NAD(+)  (intracellular)
   Genes: MA7_02135 or MA7_00360 or MA7_04170 or MA7_04175

2. NADPH:NAD+ oxidoreductase (MNXR3771_i), EC 1.6.1.1, 1.6.1.2
   NADPH + NAD(+) ⇌ NADH(2-) + NADP(+)  (intracellular)
   Genes: MA7_00360 or MA7_04170 or MA7_04175 or MA7_02135

Genes: MA7_02135, MA7_00360, MA7_04170, MA7_04175